Cardiolipin Biosynthesis CL(i-13:0/a-13:0/i-15:0/a-17:0) (SMP0055428, PW056345)

Organism: Homo sapiens
Category: Disease

Description
Cardiolipin (CL) is an important component of the inner mitochondrial membrane where it constitutes about 20% of the total lipid composition. It is essential for the optimal function of numerous enzymes that are involved in mitochondrial energy metabolism. (Wikipedia) Cardiolipin biosynthesis occurs mainly in the mitochondria, but there also exists an alternative synthesis route for CDP-diacylglycerol that takes place in the endoplasmic reticulum. This second route may supplement this pathway. All membrane-localized enzymes are coloured dark green in the image. First, dihydroxyacetone phosphate (or glycerone phosphate) from glycolysis is used by the cytosolic enzyme glycerol-3-phosphate dehydrogenase [NAD(+)] to synthesize sn-glycerol 3-phosphate. Second, the mitochondrial outer membrane enzyme glycerol-3-phosphate acyltransferase esterifies an acyl-group to the sn-1 position of sn-glycerol 3-phosphate to form 1-acyl-sn-glycerol 3-phosphate (lysophosphatidic acid or LPA). Third, the enzyme 1-acyl-sn-glycerol-3-phosphate acyltransferase converts LPA into phosphatidic acid (PA or 1,2-diacyl-sn-glycerol 3-phosphate) by esterifying an acyl-group to the sn-2 position of the glycerol backbone. PA is then transferred to the inner mitochondrial membrane to continue cardiolipin synthesis. Fourth, magnesium-dependent phosphatidate cytidylyltransferase catalyzes the conversion of PA into CDP-diacylglycerol. Fifth, CDP-diacylglycerol--glycerol-3-phosphate 3-phosphatidyltransferase synthesizes phosphatidylglycerophosphate (PGP). Sixth, phosphatidylglycerophosphatase and protein-tyrosine phosphatase dephosphorylates PGP to form phosphatidylglycerol (PG). Last, cardiolipin synthase catalyzes the synthesis of cardiolipin by transferring a phosphatidyl group from a second CDP-diacylglycerol to PG. It requires a divalent metal cation cofactor. Newly synthesized cardiolipins undergo remodeling, a process carried out by the enzyme tafazzin. A mutated tafazzin gene disrupts this post-synthetic remodeling and causes Barth syndrome (BTHS), an X-linked human disease (PMID: 16973164). BTHS patients seem to lack acyl specificity and consequently, many potential cardiolipin species can exist (PMID: 16226238).

Reactions and transport
1. NADH + Dihydroxyacetone phosphate + Hydrogen Ion => NAD + Glycerol 3-phosphate; catalysed by Glycerol-3-phosphate dehydrogenase [NAD(+)], cytoplasmic (GPD1)
2. Isotridecanoyl-CoA + Glycerol 3-phosphate => Coenzyme A + LPA(i-13:0/0:0); catalysed by Glycerol-3-phosphate acyltransferase 1, mitochondrial (GPAM)
3. Anteisotridecanoyl-CoA + LPA(i-13:0/0:0) => Coenzyme A + PA(i-13:0/a-13:0); catalysed by 1-acyl-sn-glycerol-3-phosphate acyltransferase epsilon (AGPAT5)
4. Cytidine triphosphate + PA(i-13:0/a-13:0) => CDP-DG(i-13:0/a-13:0) + Pyrophosphate; catalysed by Phosphatidate cytidylyltransferase 2 (CDS2); EC 2.7.7.41
5. CDP-DG(i-13:0/a-13:0) + Glycerol 3-phosphate => Cytidine monophosphate + PGP(i-13:0/a-13:0); catalysed by CDP-diacylglycerol--glycerol-3-phosphate 3-phosphatidyltransferase, mitochondrial (PGS1); EC 2.7.8.5
6. PGP(i-13:0/a-13:0) + Water => PG(i-13:0/a-13:0) + Phosphate; catalysed by Phosphatidylglycerophosphatase and protein-tyrosine phosphatase 1 (PTPMT1)
7. CDP-DG(i-15:0/a-17:0) + PG(i-13:0/a-13:0) => Cytidine monophosphate + CL(i-13:0/a-13:0/i-15:0/a-17:0); catalysed by Cardiolipin synthase (CRLS1)

Linked pathways
Glycolysis via Dihydroxyacetone phosphate

Proteins
Phosphatidate cytidylyltransferase 2 (CDS2, O95674); Cardiolipin synthase (CRLS1, Q9UJA2); CDP-diacylglycerol--glycerol-3-phosphate 3-phosphatidyltransferase, mitochondrial (PGS1, Q32NB8); Glycerol-3-phosphate acyltransferase 1, mitochondrial (GPAM, Q9HCL2); Glycerol-3-phosphate dehydrogenase [NAD(+)], cytoplasmic (GPD1, P21695); Phosphatidylglycerophosphatase and protein-tyrosine phosphatase 1 (PTPMT1, Q8WUK0); 1-acyl-sn-glycerol-3-phosphate acyltransferase epsilon (AGPAT5, Q9NUQ2)

Metabolites
Anteisotridecanoyl-CoA; CDP-DG(i-13:0/a-13:0); CDP-DG(i-15:0/a-17:0); CL(i-13:0/a-13:0/i-15:0/a-17:0); Coenzyme A; Cytidine monophosphate; Cytidine triphosphate; Dihydroxyacetone phosphate; Glycerol 3-phosphate; Hydrogen Ion; Isotridecanoyl-CoA; LPA(i-13:0/0:0); NAD; NADH; PA(i-13:0/a-13:0); PG(i-13:0/a-13:0); PGP(i-13:0/a-13:0); Phosphate; Pyrophosphate; Water

References
PMID 16678169, PMID 21173190, PMID 22409430, PMID 18238778, PMID 16460752, PMID 24549054, PMID 7772607, PMID 14702039, PMID 17974005